One subsystem of lane121s003979_bin.1.s (franciscozorrilla/soil_auxo), a genome-scale metabolic model of an organism or community that the file does not name: 17 reactions and 14 genes.
The model file names no subsystems; reactions are grouped by the subsystem or pathway that their identifiers have in BiGG, VMH, KEGG or MetaCyc, so a group may be only a fragment of its pathway.

1. Aldehyde dehydrogenase  propanal  NAD
   H2O + NAD+ + Propanal => 2 H+ + NADH + Propionate (n-C3:0)  (cytosol)
   Genes: NODE_1_length_1346747_cov_118_252067_109

2. Aldehyde dehydrogenase  aminoacetaldehyde  NAD
   Aminoacetaldehyde C2H5NO + H2O + NAD+ => Glycine + 2 H+ + NADH  (cytosol)
   Genes: NODE_1_length_1346747_cov_118_252067_109

3. Aldehyde dehydrogenase  methylmalonate semialdehyde  NAD
   H2O + S Methylmalonate semialdehyde + NAD+ => 2 H+ + Methylmalonate + NADH  (cytosol)
   Genes: NODE_1_length_1346747_cov_118_252067_109

4. Aldehyde dehydrogenase  hexanal  NAD, EC 1.2.1.3, 1.2.1.36, 1.2.1.48, 1.2.1.5
   H2O + Hexanal + NAD+ => 2 H+ + Hexanoate (n-C6:0) + NADH  (cytosol)
   Genes: NODE_1_length_1346747_cov_118_252067_109

5. Arabinose reductase, EC 1.1.1.2, 1.1.1.21
   L-Arabinose + H+ + NADPH <=> L Arabinitol + NADP+  (cytosol)
   Genes: NODE_11_length_179706_cov_127_741417_34 or NODE_5_length_282610_cov_126_462452_142

6. Beta glucosidase  cellobiose, EC 3.2.1.21, 3.2.1.74
   Cellobiose + H2O => 2 D-Glucose  (extracellular space)
   Genes: NODE_18_length_80970_cov_102_082591_68

7. Beta glucosidase  methyl alpha D glucoside, EC 3.2.1.21
   H2O + Alpha Methyl D glucoside => D-Glucose + Methanol  (extracellular space)
   Genes: NODE_18_length_80970_cov_102_082591_68

8. Beta glucosidase, EC 3.2.1.21
   H2O + Beta Methylglucoside => D-Glucose + Methanol  (extracellular space)
   Genes: NODE_18_length_80970_cov_102_082591_68

9. FORAMD, EC 3.5.1.49
   Formamide + H2O => Formate + Ammonium  (cytosol)

10. Glyoxalate carboligase, EC 4.1.1.47
   2 Glyoxylate + H+ => 2 Hydroxy 3 oxopropanoate + CO2  (cytosol)
   Genes: NODE_9_length_197135_cov_97_784292_65

11. 2 hydroxy 3 oxopropionate reductase  NAD, EC 1.1.1.60
   (R)-Glycerate + NAD+ <=> 2 Hydroxy 3 oxopropanoate + H+ + NADH  (cytosol)
   Genes: NODE_1_length_1346747_cov_118_252067_664

12. Gluconokinase, EC 2.7.1.12
   ATP + D Gluconate <=> 6-Phospho-D-gluconate + ADP + H+  (cytosol)
   Genes: NODE_9_length_197135_cov_97_784292_189

13. Inositol catabolic reactions  lumped
   2-Inosose + ATP => ADP + Dihydroxyacetone phosphate + 2 H+ + Malonate semialdehyde  (cytosol)

14. Methyl cis aconitase
   2-Methylcitrate <=> Methylisocitrate  (cytosol)
   Genes: NODE_9_length_197135_cov_97_784292_109

15. Maltodextrin glucosidase  dextrin
   Dextrin + 2 H2O => 2 D-Glucose  (cytosol)
   Genes: NODE_1_length_1346747_cov_118_252067_634

16. Salicin 6 phosphate glucohydrolase, EC 3.2.1.86
   H2O + Salicin 6-phosphate => 2 Hydroxymethyl phenol + D-Glucose 6-phosphate  (cytosol)
   Genes: NODE_5_length_282610_cov_126_462452_31 or NODE_7_length_205084_cov_103_760355_119

17. Succinate dehydrogenase
   FADH2 [cytosol] + 2 H+ [extracellular space] + Menaquinone 7 [cytosol] => FAD [cytosol] + 2 H+ [cytosol] + Menaquinol 7 [cytosol]
   Genes: NODE_1_length_1346747_cov_118_252067_1120 and NODE_1_length_1346747_cov_118_252067_1121 and NODE_1_length_1346747_cov_118_252067_1122

Subsystem: Carbohydrates and related molecules